AGORA2 Salmonella enterica subsp enterica serovar Enteritidis str 648901 39 2: Fatty acid synthesis
Organism: Salmonella enterica subsp enterica serovar Enteritidis str 648901 39 2
132 reactions and 11 genes.

reaction | equation | compartment | EC | gene rule | PMID
EAR10M11x: 10-methyl-trans-undec-2-enoyl-ACPNAD+ oxidoreductase (A-specific) | 10-methyl-trans-undec-2-enoyl-ACP + proton + Nicotinamide adenine dinucleotide - reduced => 10-methyl-undecanoyl-ACP + Nicotinamide adenine dinucleotide | cytosol | 1.3.1.9 | SEEE1616_RS26725 | -
3OAS10M11: 10-methyl-undecanoyl-ACPmalonyl-[acyl-carrier-protein] C-acyltransferase (decarboxylating) | 10-methyl-undecanoyl-ACP + proton + Malonyl-[acyl-carrier protein] => 12-methyl-3-oxo-tridecanoyl-ACP + acyl carrier protein + Carbon dioxide | cytosol | 2.3.1.41 | SEEE1616_RS26050 and SEEE1616_RS26070 | -
3OAR12M13: 12-methyl-3-oxo-tridecanoyl-ACPNADP+ oxidoreductase | 12-methyl-3-oxo-tridecanoyl-ACP + proton + Nicotinamide adenine dinucleotide phosphate - reduced <=> 12-methyl-3-hydroxy-tridecanoyl-ACP + Nicotinamide adenine dinucleotide phosphate | cytosol | 1.1.1.100 | SEEE1616_RS26060 | -
FAS140ACPrev: Fatty-acyl-ACP synthase (n-C14:0ACP), reversed | acyl carrier protein + Carbon dioxide + Water + Myristoyl-ACP (n-C14:0ACP) + 2 Nicotinamide adenine dinucleotide phosphate => Dodecanoyl-ACP (n-C12:0ACP) + 3 proton + Malonyl-[acyl-carrier protein] + 2 Nicotinamide adenine dinucleotide phosphate - reduced | cytosol | - | - | -
3OAS140: 3-oxoacyl-[acyl-carrier-protein] synthase (n-C14:0) | Dodecanoyl-ACP (n-C12:0ACP) + proton + Malonyl-[acyl-carrier protein] => 3-Oxotetradecanoyl-[acyl-carrier protein] + acyl carrier protein + Carbon dioxide | cytosol | 2.3.1.41 | (SEEE1616_RS26050 and SEEE1616_RS26070) or SEEE1616_RS44110 | -
3OAR140: 3-oxoacyl-[acyl-carrier-protein] reductase (n-C14:0) | 3-Oxotetradecanoyl-[acyl-carrier protein] + proton + Nicotinamide adenine dinucleotide phosphate - reduced <=> (R)-3-Hydroxytetradecanoyl-[acyl-carrier protein] + Nicotinamide adenine dinucleotide phosphate | cytosol | 1.1.1.100 | SEEE1616_RS26060 | -
3HAD140: 3-hydroxyacyl-[acyl-carrier-protein] dehydratase (n-C14:0) | (R)-3-Hydroxytetradecanoyl-[acyl-carrier protein] => Water + trans-Tetradec-2-enoyl-[acyl-carrier protein] | cytosol | 4.2.1.59 | - | -
EAR140x: enoyl-[acyl-carrier-protein] reductase (NADH) (n-C14:0) | proton + Nicotinamide adenine dinucleotide - reduced + trans-Tetradec-2-enoyl-[acyl-carrier protein] => Myristoyl-ACP (n-C14:0ACP) + Nicotinamide adenine dinucleotide | cytosol | 1.3.1.9 | SEEE1616_RS26725 | -
3OAS160: 3-oxoacyl-[acyl-carrier-protein] synthase (n-C16:0) | proton + Malonyl-[acyl-carrier protein] + Myristoyl-ACP (n-C14:0ACP) => 3-Oxohexadecanoyl-[acyl-carrier protein] + acyl carrier protein + Carbon dioxide | cytosol | 2.3.1.41 | (SEEE1616_RS26070 and SEEE1616_RS26050) or SEEE1616_RS44110 | -
3OAR160: 3-oxoacyl-[acyl-carrier-protein] reductase (n-C16:0) | 3-Oxohexadecanoyl-[acyl-carrier protein] + proton + Nicotinamide adenine dinucleotide phosphate - reduced <=> R-3-hydroxypalmitoyl-[acyl-carrier protein] + Nicotinamide adenine dinucleotide phosphate | cytosol | 1.1.1.100 | SEEE1616_RS26060 | -
3HAD160: 3-hydroxyacyl-[acyl-carrier-protein] dehydratase (n-C16:0) | R-3-hydroxypalmitoyl-[acyl-carrier protein] => Water + trans-Hexadec-2-enoyl-[acyl-carrier protein] | cytosol | 4.2.1.59 | - | -
EAR160x: enoyl-[acyl-carrier-protein] reductase (NADH) (n-C16:0) | proton + Nicotinamide adenine dinucleotide - reduced + trans-Hexadec-2-enoyl-[acyl-carrier protein] => Nicotinamide adenine dinucleotide + Palmitoyl-ACP (n-C16:0ACP) | cytosol | 1.3.1.9 | SEEE1616_RS26725 | -
3OAS180: 3-oxoacyl-[acyl-carrier-protein] synthase (n-C18:0) | proton + Malonyl-[acyl-carrier protein] + Palmitoyl-ACP (n-C16:0ACP) => 3-Oxooctadecanoyl-[acyl-carrier protein] + acyl carrier protein + Carbon dioxide | cytosol | 2.3.1.41 | SEEE1616_RS26050 and SEEE1616_RS26070 | -
3OAR180: 3-oxoacyl-[acyl-carrier-protein] reductase (n-C18:0) | 3-Oxooctadecanoyl-[acyl-carrier protein] + proton + Nicotinamide adenine dinucleotide phosphate - reduced <=> (R)-3-Hydroxyoctadecanoyl-[acyl-carrier protein] + Nicotinamide adenine dinucleotide phosphate | cytosol | 1.1.1.100 | SEEE1616_RS26060 | -
3HAD180: 3-hydroxyacyl-[acyl-carrier-protein] dehydratase (n-C18:0) | (R)-3-Hydroxyoctadecanoyl-[acyl-carrier protein] => Water + trans-octadec-2-enoyl-[acyl-carrier protein] | cytosol | 4.2.1.59 | - | -
EAR180x: enoyl-[acyl-carrier-protein] reductase (NADH) (n-C18:0) | proton + Nicotinamide adenine dinucleotide - reduced + trans-octadec-2-enoyl-[acyl-carrier protein] => Nicotinamide adenine dinucleotide + Octadecanoyl-ACP (n-C18:0ACP) | cytosol | 1.3.1.9 | SEEE1616_RS26725 | -
3OAS100: 3-oxoacyl-[acyl-carrier-protein] synthase (n-C10:0) | proton + Malonyl-[acyl-carrier protein] + Octanoyl-ACP (n-C8:0ACP) => 3-Oxodecanoyl-[acyl-carrier protein] + acyl carrier protein + Carbon dioxide | cytosol | 2.3.1.41 | (SEEE1616_RS26070 and SEEE1616_RS26050) or SEEE1616_RS44110 | -
3OAR100: 3-oxoacyl-[acyl-carrier-protein] reductase (n-C10:0) | 3-Oxodecanoyl-[acyl-carrier protein] + proton + Nicotinamide adenine dinucleotide phosphate - reduced <=> (R)-3-Hydroxydecanoyl-[acyl-carrier protein] + Nicotinamide adenine dinucleotide phosphate | cytosol | 1.1.1.100 | SEEE1616_RS26060 | -
3HAD100: 3-hydroxyacyl-[acyl-carrier-protein] dehydratase (n-C10:0) | (R)-3-Hydroxydecanoyl-[acyl-carrier protein] => Water + trans-Dec-2-enoyl-[acyl-carrier protein] | cytosol | 4.2.1.59 | - | -
EAR100x: enoyl-[acyl-carrier-protein] reductase (NADH) (n-C10:0) | proton + Nicotinamide adenine dinucleotide - reduced + trans-Dec-2-enoyl-[acyl-carrier protein] => Decanoyl-ACP (n-C10:0ACP) + Nicotinamide adenine dinucleotide | cytosol | 1.3.1.9 | SEEE1616_RS26725 | -
3OAS120: 3-oxoacyl-[acyl-carrier-protein] synthase (n-C12:0) | Decanoyl-ACP (n-C10:0ACP) + proton + Malonyl-[acyl-carrier protein] => 3-Oxododecanoyl-[acyl-carrier protein] + acyl carrier protein + Carbon dioxide | cytosol | 2.3.1.41 | (SEEE1616_RS26050 and SEEE1616_RS26070) or SEEE1616_RS44110 | -
3OAR120: 3-oxoacyl-[acyl-carrier-protein] reductase (n-C12:0) | 3-Oxododecanoyl-[acyl-carrier protein] + proton + Nicotinamide adenine dinucleotide phosphate - reduced <=> (R)-3-Hydroxydodecanoyl-[acyl-carrier protein] + Nicotinamide adenine dinucleotide phosphate | cytosol | 1.1.1.100 | SEEE1616_RS26060 | -
3HAD120: 3-hydroxyacyl-[acyl-carrier-protein] dehydratase (n-C12:0) | (R)-3-Hydroxydodecanoyl-[acyl-carrier protein] => Water + trans-Dodec-2-enoyl-[acyl-carrier protein] | cytosol | 4.2.1.59 | - | -
EAR120x: enoyl-[acyl-carrier-protein] reductase (NADH) (n-C12:0) | proton + Nicotinamide adenine dinucleotide - reduced + trans-Dodec-2-enoyl-[acyl-carrier protein] => Dodecanoyl-ACP (n-C12:0ACP) + Nicotinamide adenine dinucleotide | cytosol | 1.3.1.9 | SEEE1616_RS26725 | -
3OAS10M12: 10-methyl-dodecanoyl-ACPmalonyl-[acyl-carrier-protein] C-acyltransferase (decarboxylating) | 10-methyl-dodecanoyl-ACP + proton + Malonyl-[acyl-carrier protein] => 12-methyl-3-oxo-tetra-decanoyl-ACP + acyl carrier protein + Carbon dioxide | cytosol | 2.3.1.41 | SEEE1616_RS26070 and SEEE1616_RS26050 | -
3OAR12M14: 12-methyl-3-oxo-tetra-decanoyl-ACPNADP+ oxidoreductase | 12-methyl-3-oxo-tetra-decanoyl-ACP + proton + Nicotinamide adenine dinucleotide phosphate - reduced <=> 12-methyl-3-hydroxy-tetra-decanoyl-ACP + Nicotinamide adenine dinucleotide phosphate | cytosol | 1.1.1.100 | SEEE1616_RS26060 | -
3HAD12M14: 12-methyl-3-hydroxy-tetra-decanoyl-ACP hydro-lyase | 12-methyl-3-hydroxy-tetra-decanoyl-ACP => 12-methyl-trans-tetra-dec-2-enoyl-ACP + Water | cytosol | 4.2.1.59 | - | -
EAR12M14x: 12-methyl-trans-tetra-dec-2-enoyl-ACPNAD+ oxidoreductase (A-specific) | 12-methyl-trans-tetra-dec-2-enoyl-ACP + proton + Nicotinamide adenine dinucleotide - reduced => 12-methyl-tetra-decanoyl-ACP + Nicotinamide adenine dinucleotide | cytosol | 1.3.1.9 | SEEE1616_RS26725 | -
3OAS12M14: 12-methyl-tetra-decanoyl-ACPmalonyl-[acyl-carrier-protein] C-acyltransferase (decarboxylating) | 12-methyl-tetra-decanoyl-ACP + proton + Malonyl-[acyl-carrier protein] => 14-methyl-3-oxo-hexa-decanoyl-ACP + acyl carrier protein + Carbon dioxide | cytosol | 2.3.1.41 | SEEE1616_RS26050 and SEEE1616_RS26070 | -
3OAR14M16: 14-methyl-3-oxo-hexa-decanoyl-ACPNADP+ oxidoreductase | 14-methyl-3-oxo-hexa-decanoyl-ACP + proton + Nicotinamide adenine dinucleotide phosphate - reduced <=> 14-methyl-3-hydroxy-hexa-decanoyl-ACP + Nicotinamide adenine dinucleotide phosphate | cytosol | 1.1.1.100 | SEEE1616_RS26060 | -
3HAD14M16: 14-methyl-3-hydroxy-hexa-decanoyl-ACP hydro-lyase | 14-methyl-3-hydroxy-hexa-decanoyl-ACP => 14-methyl-trans-hexa-dec-2-enoyl-ACP + Water | cytosol | 4.2.1.59 | - | -
EAR14M16x: 14-methyl-trans-hexa-dec-2-enoyl-ACPNAD+ oxidoreductase (A-specific) | 14-methyl-trans-hexa-dec-2-enoyl-ACP + proton + Nicotinamide adenine dinucleotide - reduced => 14-methyl-hexa-decanoyl-ACP + Nicotinamide adenine dinucleotide | cytosol | 1.3.1.9 | SEEE1616_RS26725 | -
3OAS11M12: 11-methyl-dodecanoyl-ACPmalonyl-[acyl-carrier-protein] C-acyltransferase (decarboxylating) | 11-methyl-dodecanoyl-ACP + proton + Malonyl-[acyl-carrier protein] => 13-methyl-3-oxo-tetra-decanoyl-ACP + acyl carrier protein + Carbon dioxide | cytosol | 2.3.1.41 | SEEE1616_RS26070 and SEEE1616_RS26050 | -
3OAR13M14: 13-methyl-3-oxo-tetra-decanoyl-ACPNADP+ oxidoreductase | 13-methyl-3-oxo-tetra-decanoyl-ACP + proton + Nicotinamide adenine dinucleotide phosphate - reduced <=> 13-methyl-3-hydroxy-tetra-decanoyl-ACP + Nicotinamide adenine dinucleotide phosphate | cytosol | 1.1.1.100 | SEEE1616_RS26060 | -
3HAD13M14: 13-methyl-3-hydroxy-tetra-decanoyl-ACP hydro-lyase | 13-methyl-3-hydroxy-tetra-decanoyl-ACP => 13-methyl-trans-tetra-dec-2-enoyl-ACP + Water | cytosol | 4.2.1.59 | - | -
EAR13M14x: 13-methyl-trans-tetra-dec-2-enoyl-ACPNAD+ oxidoreductase (A-specific) | 13-methyl-trans-tetra-dec-2-enoyl-ACP + proton + Nicotinamide adenine dinucleotide - reduced => 13-methyl-tetra-decanoyl-ACP + Nicotinamide adenine dinucleotide | cytosol | 1.3.1.9 | SEEE1616_RS26725 | -
3OAS13M14: 13-methyl-tetra-decanoyl-ACPmalonyl-[acyl-carrier-protein] C-acyltransferase (decarboxylating) | 13-methyl-tetra-decanoyl-ACP + proton + Malonyl-[acyl-carrier protein] => 15-methyl-3-oxo-hexa-decanoyl-ACP + acyl carrier protein + Carbon dioxide | cytosol | 2.3.1.41 | SEEE1616_RS26070 and SEEE1616_RS26050 | -
3OAR15M16: 15-methyl-3-oxo-hexa-decanoyl-ACPNADP+ oxidoreductase | 15-methyl-3-oxo-hexa-decanoyl-ACP + proton + Nicotinamide adenine dinucleotide phosphate - reduced <=> 15-methyl-3-hydroxy-hexa-decanoyl-ACP + Nicotinamide adenine dinucleotide phosphate | cytosol | 1.1.1.100 | SEEE1616_RS26060 | -
3HAD15M16: 15-methyl-3-hydroxy-hexa-decanoyl-ACP hydro-lyase | 15-methyl-3-hydroxy-hexa-decanoyl-ACP => 15-methyl-trans-hexa-dec-2-enoyl-ACP + Water | cytosol | 4.2.1.59 | - | -
EAR15M16x: 15-methyl-trans-hexa-dec-2-enoyl-ACPNAD+ oxidoreductase (A-specific) | 15-methyl-trans-hexa-dec-2-enoyl-ACP + proton + Nicotinamide adenine dinucleotide - reduced => 15-methyl-hexa-decanoyl-ACP + Nicotinamide adenine dinucleotide | cytosol | 1.3.1.9 | SEEE1616_RS26725 | -
3OAS12M13: 12-methyl-tridecanoyl-ACPmalonyl-[acyl-carrier-protein] C-acyltransferase (decarboxylating) | 12-methyl-tridecanoyl-ACP + proton + Malonyl-[acyl-carrier protein] => 14-methyl-3-oxo-pentadecanoyl-ACP + acyl carrier protein + Carbon dioxide | cytosol | 2.3.1.41 | SEEE1616_RS26050 and SEEE1616_RS26070 | -
3OAR14M15: 14-methyl-3-oxo-pentadecanoyl-ACPNADP+ oxidoreductase | 14-methyl-3-oxo-pentadecanoyl-ACP + proton + Nicotinamide adenine dinucleotide phosphate - reduced <=> 14-methyl-3-hydroxy-pentadecanoyl-ACP + Nicotinamide adenine dinucleotide phosphate | cytosol | 1.1.1.100 | SEEE1616_RS26060 | -
3OAS2M3: 2-methylpropionyl-ACPmalonyl-[acyl-carrier-protein] C-acyltransferase (decarboxylating) | 2-methylpropionyl-ACP,isobutyryl-ACP + proton + Malonyl-[acyl-carrier protein] => 4-methyl-3-oxo-pentanoyl-ACP + acyl carrier protein + Carbon dioxide | cytosol | 2.3.1.41 | SEEE1616_RS26050 and SEEE1616_RS26070 | -
3OAR4M5: 4-methyl-3-oxo-pentanoyl-ACPNADP+ oxidoreductase | 4-methyl-3-oxo-pentanoyl-ACP + proton + Nicotinamide adenine dinucleotide phosphate - reduced <=> 4-methyl-3-hydroxy-pentanoyl-ACP + Nicotinamide adenine dinucleotide phosphate | cytosol | 1.1.1.100 | SEEE1616_RS26060 | -
3OAS3M4: 3-methylbutanoyl-ACPmalonyl-[acyl-carrier-protein] C-acyltransferase (decarboxylating) | 3-methylbutanoyl-ACP,isovaleryl-ACP + proton + Malonyl-[acyl-carrier protein] => 5-methyl-3-oxo-hexanoyl-ACP + acyl carrier protein + Carbon dioxide | cytosol | 2.3.1.41 | SEEE1616_RS26070 and SEEE1616_RS26050 | -
3OAR5M6: 5-methyl-3-oxo-hexanoyl-ACPNADP+ oxidoreductase | 5-methyl-3-oxo-hexanoyl-ACP + proton + Nicotinamide adenine dinucleotide phosphate - reduced <=> 5-methyl-3-hydroxy-hexanoyl-ACP + Nicotinamide adenine dinucleotide phosphate | cytosol | 1.1.1.100 | SEEE1616_RS26060 | -
3HAD5M6: 5-methyl-3-hydroxy-hexanoyl-ACP hydro-lyase | 5-methyl-3-hydroxy-hexanoyl-ACP => 5-methyl-trans-hex-2-enoyl-ACP + Water | cytosol | 4.2.1.59 | - | -
EAR5M6x: 5-methyl-trans-hex-2-enoyl-ACPNAD+ oxidoreductase (A-specific) | 5-methyl-trans-hex-2-enoyl-ACP + proton + Nicotinamide adenine dinucleotide - reduced => 5-methyl-hexanoyl-ACP + Nicotinamide adenine dinucleotide | cytosol | 1.3.1.9 | SEEE1616_RS26725 | -
3OAS5M6: 5-methyl-hexanoyl-ACPmalonyl-[acyl-carrier-protein] C-acyltransferase (decarboxylating) | 5-methyl-hexanoyl-ACP + proton + Malonyl-[acyl-carrier protein] => 7-methyl-3-oxo-octanoyl-ACP + acyl carrier protein + Carbon dioxide | cytosol | 2.3.1.41 | SEEE1616_RS26070 and SEEE1616_RS26050 | -
3OAR7M8: 7-methyl-3-oxo-octanoyl-ACPNADP+ oxidoreductase | 7-methyl-3-oxo-octanoyl-ACP + proton + Nicotinamide adenine dinucleotide phosphate - reduced <=> 7-methyl-3-hydroxy-octanoyl-ACP + Nicotinamide adenine dinucleotide phosphate | cytosol | 1.1.1.100 | SEEE1616_RS26060 | -
3HAD7M8: 7-methyl-3-hydroxy-octanoyl-ACP hydro-lyase | 7-methyl-3-hydroxy-octanoyl-ACP => 7-methyl-trans-oct-2-enoyl-ACP + Water | cytosol | 4.2.1.59 | - | -
EAR7M8x: 7-methyl-trans-oct-2-enoyl-ACPNAD+ oxidoreductase (A-specific) | 7-methyl-trans-oct-2-enoyl-ACP + proton + Nicotinamide adenine dinucleotide - reduced => 7-methyl-octanoyl-ACP + Nicotinamide adenine dinucleotide | cytosol | 1.3.1.9 | SEEE1616_RS26725 | -
3OAS7M8: 7-methyl-octanoyl-ACPmalonyl-[acyl-carrier-protein] C-acyltransferase (decarboxylating) | 7-methyl-octanoyl-ACP + proton + Malonyl-[acyl-carrier protein] => 9-methyl-3-oxo-decanoyl-ACP + acyl carrier protein + Carbon dioxide | cytosol | 2.3.1.41 | SEEE1616_RS26070 and SEEE1616_RS26050 | -
3OAR9M10: 9-methyl-3-oxo-decanoyl-ACPNADP+ oxidoreductase | 9-methyl-3-oxo-decanoyl-ACP + proton + Nicotinamide adenine dinucleotide phosphate - reduced <=> 9-methyl-3-hydroxy-decanoyl-ACP + Nicotinamide adenine dinucleotide phosphate | cytosol | 1.1.1.100 | SEEE1616_RS26060 | -
3HAD9M10: 9-methyl-3-hydroxy-decanoyl-ACP hydro-lyase | 9-methyl-3-hydroxy-decanoyl-ACP => 9-methyl-trans-dec-2-enoyl-ACP + Water | cytosol | 4.2.1.59 | - | -
EAR9M10x: 9-methyl-trans-dec-2-enoyl-ACPNAD+ oxidoreductase (A-specific) | 9-methyl-trans-dec-2-enoyl-ACP + proton + Nicotinamide adenine dinucleotide - reduced => 9-methyl-decanoyl-ACP + Nicotinamide adenine dinucleotide | cytosol | 1.3.1.9 | SEEE1616_RS26725 | -
3OAS9M10: 9-methyl-decanoyl-ACPmalonyl-[acyl-carrier-protein] C-acyltransferase (decarboxylating) | 9-methyl-decanoyl-ACP + proton + Malonyl-[acyl-carrier protein] => 11-methyl-3-oxo-dodecanoyl-ACP + acyl carrier protein + Carbon dioxide | cytosol | 2.3.1.41 | SEEE1616_RS26070 and SEEE1616_RS26050 | -
3OAR11M12: 11-methyl-3-oxo-dodecanoyl-ACPNADP+ oxidoreductase | 11-methyl-3-oxo-dodecanoyl-ACP + proton + Nicotinamide adenine dinucleotide phosphate - reduced <=> 11-methyl-3-hydroxy-dodecanoyl-ACP + Nicotinamide adenine dinucleotide phosphate | cytosol | 1.1.1.100 | SEEE1616_RS26060 | -
3HAD11M12: 11-methyl-3-hydroxy-dodecanoyl-ACP hydro-lyase | 11-methyl-3-hydroxy-dodecanoyl-ACP => 11-methyl-trans-dodec-2-enoyl-ACP + Water | cytosol | 4.2.1.59 | - | -
EAR11M12x: 11-methyl-trans-dodec-2-enoyl-ACPNAD+ oxidoreductase (A-specific) | 11-methyl-trans-dodec-2-enoyl-ACP + proton + Nicotinamide adenine dinucleotide - reduced => 11-methyl-dodecanoyl-ACP + Nicotinamide adenine dinucleotide | cytosol | 1.3.1.9 | SEEE1616_RS26725 | -
3OAS4M3O6: 4-methyl-3-oxo-hexanoyl-ACPmalonyl-[acyl-carrier-protein] C-acyltransferase (decarboxylating) | 2-methylbutanoyl-ACP,2-methylbutyryl-ACP + proton + Malonyl-[acyl-carrier protein] => 4-methyl-3-oxo-hexanoyl-ACP + acyl carrier protein + Carbon dioxide | cytosol | 2.3.1.41 | SEEE1616_RS26050 and SEEE1616_RS26070 | -
3OAR4M6: 4-methyl-3-oxo-hexanoyl-ACPNADP+ oxidoreductase | 4-methyl-3-oxo-hexanoyl-ACP + proton + Nicotinamide adenine dinucleotide phosphate - reduced <=> 4-methyl-3-hydroxy-hexanoyl-ACP + Nicotinamide adenine dinucleotide phosphate | cytosol | 1.1.1.100 | SEEE1616_RS26060 | -
3HAD4M6: 4-methyl-3-hydroxy-hexanoyl-ACP hydro-lyase | 4-methyl-3-hydroxy-hexanoyl-ACP => 4-methyl-trans-hex-2-enoyl-ACP + Water | cytosol | 4.2.1.59 | - | -
EAR4M6x: 4-methyl-trans-hex-2-enoyl-ACPNAD+ oxidoreductase (A-specific) | 4-methyl-trans-hex-2-enoyl-ACP + proton + Nicotinamide adenine dinucleotide - reduced => 4-methyl-hexanoyl-ACP + Nicotinamide adenine dinucleotide | cytosol | 1.3.1.9 | SEEE1616_RS26725 | -
3OAS4M6: 4-methyl-hexanoyl-ACPmalonyl-[acyl-carrier-protein] C-acyltransferase (decarboxylating) | 4-methyl-hexanoyl-ACP + proton + Malonyl-[acyl-carrier protein] => 6-methyl-3-oxo-octanoyl-ACP + acyl carrier protein + Carbon dioxide | cytosol | 2.3.1.41 | SEEE1616_RS26050 and SEEE1616_RS26070 | -
3OAR6M8: 6-methyl-3-oxo-octanoyl-ACPNADP+ oxidoreductase | 6-methyl-3-oxo-octanoyl-ACP + proton + Nicotinamide adenine dinucleotide phosphate - reduced <=> 6-methyl-3-hydroxy-octanoyl-ACP + Nicotinamide adenine dinucleotide phosphate | cytosol | 1.1.1.100 | SEEE1616_RS26060 | -
3HAD6M8: 6-methyl-3-hydroxy-octanoyl-ACP hydro-lyase | 6-methyl-3-hydroxy-octanoyl-ACP => 6-methyl-trans-oct-2-enoyl-ACP + Water | cytosol | 4.2.1.59 | - | -
EAR6M8x: 6-methyl-trans-oct-2-enoyl-ACPNAD+ oxidoreductase (A-specific) | 6-methyl-trans-oct-2-enoyl-ACP + proton + Nicotinamide adenine dinucleotide - reduced => 6-methyl-octanoyl-ACP + Nicotinamide adenine dinucleotide | cytosol | 1.3.1.9 | SEEE1616_RS26725 | -
3OAS6M8: 6-methyl-octanoyl-ACPmalonyl-[acyl-carrier-protein] C-acyltransferase (decarboxylating) | 6-methyl-octanoyl-ACP + proton + Malonyl-[acyl-carrier protein] => 8-methyl-3-oxo-decanoyl-ACP + acyl carrier protein + Carbon dioxide | cytosol | 2.3.1.41 | SEEE1616_RS26070 and SEEE1616_RS26050 | -
3OAR8M10: 8-methyl-3-oxo-decanoyl-ACPNADP+ oxidoreductase | 8-methyl-3-oxo-decanoyl-ACP + proton + Nicotinamide adenine dinucleotide phosphate - reduced <=> 8-methyl-3-hydroxy-decanoyl-ACP + Nicotinamide adenine dinucleotide phosphate | cytosol | 1.1.1.100 | SEEE1616_RS26060 | -
3HAD8M10: 8-methyl-3-hydroxy-decanoyl-ACP hydro-lyase | 8-methyl-3-hydroxy-decanoyl-ACP => 8-methyl-trans-dec-2-enoyl-ACP + Water | cytosol | 4.2.1.59 | - | -
EAR8M10x: 8-methyl-trans-dec-2-enoyl-ACPNAD+ oxidoreductase (A-specific) | 8-methyl-trans-dec-2-enoyl-ACP + proton + Nicotinamide adenine dinucleotide - reduced => 8-methyl-decanoyl-ACP + Nicotinamide adenine dinucleotide | cytosol | 1.3.1.9 | SEEE1616_RS26725 | -
3OAS8M10: 8-methyl-decanoyl-ACPmalonyl-[acyl-carrier-protein] C-acyltransferase (decarboxylating) | 8-methyl-decanoyl-ACP + proton + Malonyl-[acyl-carrier protein] => 10-methyl-3-oxo-dodecanoyl-ACP + acyl carrier protein + Carbon dioxide | cytosol | 2.3.1.41 | SEEE1616_RS26070 and SEEE1616_RS26050 | -
3OAR10M12: 10-methyl-3-oxo-dodecanoyl-ACPNADP+ oxidoreductase | 10-methyl-3-oxo-dodecanoyl-ACP + proton + Nicotinamide adenine dinucleotide phosphate - reduced <=> 10-methyl-3-hydroxy-dodecanoyl-ACP + Nicotinamide adenine dinucleotide phosphate | cytosol | 1.1.1.100 | SEEE1616_RS26060 | -
3HAD10M12: 10-methyl-3-hydroxy-dodecanoyl-ACP hydro-lyase | 10-methyl-3-hydroxy-dodecanoyl-ACP => 10-methyl-trans-dodec-2-enoyl-ACP + Water | cytosol | 4.2.1.59 | - | -
EAR10M12x: 10-methyl-trans-dodec-2-enoyl-ACPNAD+ oxidoreductase (A-specific) | 10-methyl-trans-dodec-2-enoyl-ACP + proton + Nicotinamide adenine dinucleotide - reduced => 10-methyl-dodecanoyl-ACP + Nicotinamide adenine dinucleotide | cytosol | 1.3.1.9 | SEEE1616_RS26725 | -
3OAS4M5: 4-methyl-pentanoyl-ACPmalonyl-[acyl-carrier-protein] C-acyltransferase (decarboxylating) | 4-methyl-pentanoyl-ACP + proton + Malonyl-[acyl-carrier protein] => 6-methyl-3-oxo-heptanoyl-ACP + acyl carrier protein + Carbon dioxide | cytosol | 2.3.1.41 | SEEE1616_RS26050 and SEEE1616_RS26070 | -
3OAR6M7: 6-methyl-3-oxo-heptanoyl-ACPNADP+ oxidoreductase | 6-methyl-3-oxo-heptanoyl-ACP + proton + Nicotinamide adenine dinucleotide phosphate - reduced <=> 6-methyl-3-hydroxy-heptanoyl-ACP + Nicotinamide adenine dinucleotide phosphate | cytosol | 1.1.1.100 | SEEE1616_RS26060 | -
3OAS60: 3-oxoacyl-[acyl-carrier-protein] synthase (n-C6:0) | Butyryl-ACP (n-C4:0ACP) + proton + Malonyl-[acyl-carrier protein] => 3-Oxohexanoyl-[acyl-carrier protein] + acyl carrier protein + Carbon dioxide | cytosol | 2.3.1.41 | (SEEE1616_RS26050 and SEEE1616_RS26070) or SEEE1616_RS44110 | -
3OAR60: 3-oxoacyl-[acyl-carrier-protein] reductase (n-C6:0) | 3-Oxohexanoyl-[acyl-carrier protein] + proton + Nicotinamide adenine dinucleotide phosphate - reduced <=> (R)-3-Hydroxyhexanoyl-[acyl-carrier protein] + Nicotinamide adenine dinucleotide phosphate | cytosol | 1.1.1.100 | SEEE1616_RS26060 | -
3HAD60: 3-hydroxyacyl-[acyl-carrier-protein] dehydratase (n-C6:0) | (R)-3-Hydroxyhexanoyl-[acyl-carrier protein] => Water + trans-Hex-2-enoyl-[acyl-carrier protein] | cytosol | 4.2.1.59 | - | -
EAR60x: enoyl-[acyl-carrier-protein] reductase (NADH) (n-C6:0) | proton + Nicotinamide adenine dinucleotide - reduced + trans-Hex-2-enoyl-[acyl-carrier protein] => Hexanoyl-ACP (n-C6:0ACP) + Nicotinamide adenine dinucleotide | cytosol | 1.3.1.9 | SEEE1616_RS26725 | -
3OAS80: 3-oxoacyl-[acyl-carrier-protein] synthase (n-C8:0) | proton + Hexanoyl-ACP (n-C6:0ACP) + Malonyl-[acyl-carrier protein] => 3-Oxooctanoyl-[acyl-carrier protein] + acyl carrier protein + Carbon dioxide | cytosol | 2.3.1.41 | (SEEE1616_RS26050 and SEEE1616_RS26070) or SEEE1616_RS44110 | -
3OAR80: 3-oxoacyl-[acyl-carrier-protein] reductase (n-C8:0) | 3-Oxooctanoyl-[acyl-carrier protein] + proton + Nicotinamide adenine dinucleotide phosphate - reduced <=> (R)-3-Hydroxyoctanoyl-[acyl-carrier protein] + Nicotinamide adenine dinucleotide phosphate | cytosol | 1.1.1.100 | SEEE1616_RS26060 | -
3HAD80: 3-hydroxyacyl-[acyl-carrier-protein] dehydratase (n-C8:0) | (R)-3-Hydroxyoctanoyl-[acyl-carrier protein] => Water + trans-Oct-2-enoyl-[acyl-carrier protein] | cytosol | 4.2.1.59 | - | -
EAR80x: enoyl-[acyl-carrier-protein] reductase (NADH) (n-C8:0) | proton + Nicotinamide adenine dinucleotide - reduced + trans-Oct-2-enoyl-[acyl-carrier protein] => Nicotinamide adenine dinucleotide + Octanoyl-ACP (n-C8:0ACP) | cytosol | 1.3.1.9 | SEEE1616_RS26725 | -
3OAS6M7: 6-methyl-heptanoyl-ACPmalonyl-[acyl-carrier-protein] C-acyltransferase (decarboxylating) | 6-methyl-heptanoyl-ACP + proton + Malonyl-[acyl-carrier protein] => 8-methyl-3-oxo-nonanoyl-ACP + acyl carrier protein + Carbon dioxide | cytosol | 2.3.1.41 | SEEE1616_RS26050 and SEEE1616_RS26070 | -
3OAR8M9: 8-methyl-3-oxo-nonanoyl-ACPNADP+ oxidoreductase | 8-methyl-3-oxo-nonanoyl-ACP + proton + Nicotinamide adenine dinucleotide phosphate - reduced <=> 8-methyl-3-hydroxy-nonanoyl-ACP + Nicotinamide adenine dinucleotide phosphate | cytosol | 1.1.1.100 | SEEE1616_RS26060 | -
3OAS8M9: 8-methyl-nonanoyl-ACPmalonyl-[acyl-carrier-protein] C-acyltransferase (decarboxylating) | 8-methyl-nonanoyl-ACP + proton + Malonyl-[acyl-carrier protein] => 10-methyl-3-oxo-undecanoyl-ACP + acyl carrier protein + Carbon dioxide | cytosol | 2.3.1.41 | SEEE1616_RS26050 and SEEE1616_RS26070 | -
3OAR10M11: 10-methyl-3-oxo-undecanoyl-ACPNADP+ oxidoreductase | 10-methyl-3-oxo-undecanoyl-ACP + proton + Nicotinamide adenine dinucleotide phosphate - reduced <=> 10-methyl-3-hydroxy-undecanoyl-ACP + Nicotinamide adenine dinucleotide phosphate | cytosol | 1.1.1.100 | SEEE1616_RS26060 | -
KAS14: beta-ketoacyl-ACP synthase | Acetyl-ACP + proton + Malonyl-[acyl-carrier protein] => acyl carrier protein + Acetoacetyl-ACP + Carbon dioxide | cytosol | 2.3.1.41 | (SEEE1616_RS26050 and SEEE1616_RS26070) or SEEE1616_RS44110 | -
3OAR40: 3-oxoacyl-[acyl-carrier-protein] reductase (n-C4:0) | Acetoacetyl-ACP + proton + Nicotinamide adenine dinucleotide phosphate - reduced <=> (3R)-3-Hydroxyacyl-[acyl-carrier protein] + Nicotinamide adenine dinucleotide phosphate | cytosol | 1.1.1.100 | SEEE1616_RS26060 | -
3HAD40: 3-hydroxyacyl-[acyl-carrier-protein] dehydratase (n-C4:0) | (3R)-3-Hydroxyacyl-[acyl-carrier protein] => But-2-enoyl-[acyl-carrier protein] + Water | cytosol | 4.2.1.59 | - | -
EAR40x: enoyl-[acyl-carrier-protein] reductase (NADH) (n-C4:0) | But-2-enoyl-[acyl-carrier protein] + proton + Nicotinamide adenine dinucleotide - reduced => Butyryl-ACP (n-C4:0ACP) + Nicotinamide adenine dinucleotide | cytosol | 1.3.1.9 | SEEE1616_RS26725 | -
EAR12M13x: 12-methyl-trans-tridec-2-enoyl-ACPNAD+ oxidoreductase (A-specific) | 12-methyl-trans-tridec-2-enoyl-ACP + proton + Nicotinamide adenine dinucleotide - reduced => 12-methyl-tridecanoyl-ACP + Nicotinamide adenine dinucleotide | cytosol | 1.3.1.9 | SEEE1616_RS26725 | -
EAR14M15x: 14-methyl-trans-pentadec-2-enoyl-ACPNAD+ oxidoreductase (A-specific) | 14-methyl-trans-pentadec-2-enoyl-ACP + proton + Nicotinamide adenine dinucleotide - reduced => 14-methyl-pentadecanoyl-ACP + Nicotinamide adenine dinucleotide | cytosol | 1.3.1.9 | SEEE1616_RS26725 | -
EAR4M5x: 4-methyl-trans-pent-2-enoyl-ACPNAD+ oxidoreductase (A-specific) | 4-methyl-trans-pent-2-enoyl-ACP + proton + Nicotinamide adenine dinucleotide - reduced => 4-methyl-pentanoyl-ACP + Nicotinamide adenine dinucleotide | cytosol | 1.3.1.9 | SEEE1616_RS26725 | -
EAR6M7x: 6-methyl-trans-hept-2-enoyl-ACPNAD+ oxidoreductase (A-specific) | 6-methyl-trans-hept-2-enoyl-ACP + proton + Nicotinamide adenine dinucleotide - reduced => 6-methyl-heptanoyl-ACP + Nicotinamide adenine dinucleotide | cytosol | 1.3.1.9 | SEEE1616_RS26725 | -
EAR8M9x: 8-methyl-trans-non-2-enoyl-ACPNAD+ oxidoreductase (A-specific) | 8-methyl-trans-non-2-enoyl-ACP + proton + Nicotinamide adenine dinucleotide - reduced => 8-methyl-nonanoyl-ACP + Nicotinamide adenine dinucleotide | cytosol | 1.3.1.9 | SEEE1616_RS26725 | -
ECOAH12: 3-hydroxyacyl-CoA dehydratase (3-hydroxyisobutyryl-CoA) | 2-Methylprop-2-enoyl-CoA + Water => (S)-3-Hydroxyisobutyryl-CoA | cytosol | 4.2.1.17 | SEEE1616_RS33930 or SEEE1616_RS44060 | -
ECOAH9: 2-Methylprop-2-enoyl-CoA (2-Methylbut-2-enoyl-CoA) | 2-methylcrotonoyl-CoA(4-) + Water <=> (2S,3S)-3-hydroxy-2-methylbutanoyl-CoA(4-) | cytosol | 4.2.1.17 | SEEE1616_RS44060 or SEEE1616_RS33930 | -
HACD9: 3-hydroxyacyl-CoA dehydrogenase (2-Methylacetoacetyl-CoA) | (2S,3S)-3-hydroxy-2-methylbutanoyl-CoA(4-) + Nicotinamide adenine dinucleotide <=> 2-methylacetoacetyl-CoA(4-) + proton + Nicotinamide adenine dinucleotide - reduced | cytosol | 1.1.1.35 | ((SEEE1616_RS44060 or SEEE1616_RS33930) and unknown gene) or (SEEE1616_RS44060 or SEEE1616_RS33930) | -
FACOAL140i: Fatty-Acid- Coenzyme A Ligase (Tetradecanoate) | ATP + Coenzyme A + tetradecanoate (n-C14:0) => AMP + Diphosphate + Tetradecanoyl-CoA (n-C14:0CoA) | cytosol | 6.2.1.3 | WP_000758418.1 or SEEE1616_RS26490 | -
FACOAL160i: C160 Fatty Acid Activation | ATP + Coenzyme A + Hexadecanoate (n-C16:0) => AMP + Palmitoyl-CoA (n-C16:0CoA) + Diphosphate | cytosol | 6.2.1.3 | SEEE1616_RS26490 or WP_000758418.1 | -
FACOAL161: Fatty-Acid- Coenzyme A Ligase (Hexadecenoate) | ATP + Coenzyme A + Hexadecenoate (n-C16:1) <=> AMP + Hexadecenoyl-CoA (n-C16:1CoA) + Diphosphate | cytosol | - | SEEE1616_RS26490 or WP_000758418.1 | -
FACOAL180i: C180 Fatty Acid Activation | ATP + Coenzyme A + octadecanoate (n-C18:0) => AMP + Diphosphate + Stearoyl-CoA (n-C18:0CoA) | cytosol | 6.2.1.3 | WP_000758418.1 or SEEE1616_RS26490 | -
FACOAL181i: C181 Fatty Acid Activation | ATP + Coenzyme A + octadecenoate (n-C18:1) => AMP + Octadecenoyl-CoA (n-C18:1CoA) + Diphosphate | cytosol | 6.2.1.3 | SEEE1616_RS26490 or WP_000758418.1 | -
FACOALAI15: fatty-acid--CoA ligase (ANTEISO15) | ATP + Coenzyme A + Fatty acid (Anteiso-C15:0) <=> fa4coa,Anteiso-C15:0 CoA Anteisopentadecanoyl-CoA + AMP + Diphosphate | cytosol | 6.2.1.3 | WP_000758418.1 or SEEE1616_RS26490 | -
FACOALAI17: fatty-acid--CoA ligase (ANTEISO17) | ATP + Coenzyme A + Fatty acid (Anteiso-C17:0) <=> fa12coa,Anteiso-C17:0 CoA Anteisoheptadecanoyl-CoA + AMP + Diphosphate | cytosol | 6.2.1.3 | SEEE1616_RS26490 or WP_000758418.1 | -
FACOALI14: fatty-acid--CoA ligase (ISO14) | ATP + Coenzyme A + Fatty acid (Iso-C14:0) <=> AMP + fa1coa,Iso-C14:0 CoA Isotetradecanoyl-CoA + Diphosphate | cytosol | 6.2.1.3 | SEEE1616_RS26490 or WP_000758418.1 | -
FACOALI15: fatty-acid--CoA ligase (ISO15) | ATP + Coenzyme A + Fatty acid (Iso-C15:0) <=> AMP + fa3coa,Iso-C15:0 CoA Isopentadecanoyl-CoA + Diphosphate | cytosol | 6.2.1.3 | SEEE1616_RS26490 or WP_000758418.1 | -
FACOALI16: fatty-acid--CoA ligase (ISO16) | ATP + Coenzyme A + Fatty acid (iso-C16:0) <=> AMP + fa6coa,Iso-C16:0 CoA Isohexadecanoyl-CoA + Diphosphate | cytosol | 6.2.1.3 | WP_000758418.1 or SEEE1616_RS26490 | -
FACOALI17: fatty-acid--CoA ligase (ISO17) | ATP + Coenzyme A + Fatty acid (Iso-C17:0) <=> AMP + fa11coa, Iso-C17:0 CoA Isoheptadecanoyl-CoA + Diphosphate | cytosol | 6.2.1.3 | WP_000758418.1 or SEEE1616_RS26490 | -
HACD1: 3-hydroxyacyl-CoA dehydrogenase (acetoacetyl-CoA) | Acetoacetyl-CoA + proton + Nicotinamide adenine dinucleotide - reduced <=> (S)-3-hydroxybutanoyl-CoA(4-) + Nicotinamide adenine dinucleotide | cytosol | 1.1.1.35 | ((SEEE1616_RS44060 or SEEE1616_RS33930) and unknown gene) or (SEEE1616_RS33930 or SEEE1616_RS44060) | -
ECOAH1: 3-hydroxyacyl-CoA dehydratase (3-hydroxybutanoyl-CoA) | (S)-3-hydroxybutanoyl-CoA(4-) <=> crotonoyl-CoA(4-) + Water | cytosol | 4.2.1.17 | SEEE1616_RS33930 or SEEE1616_RS44060 | -
HACD2: 3-hydroxyacyl-CoA dehydrogenase (3-oxohexanoyl-CoA) | 3-Oxohexanoyl-CoA + proton + Nicotinamide adenine dinucleotide - reduced <=> (S)-3-Hydroxyhexanoyl-CoA + Nicotinamide adenine dinucleotide | cytosol | 1.1.1.35 | (unknown gene and (SEEE1616_RS33930 or SEEE1616_RS44060)) or (SEEE1616_RS44060 or SEEE1616_RS33930) | -
HACD3: 3-hydroxyacyl-CoA dehydrogenase (3-oxooctanoyl-CoA) | 3-Oxooctanoyl-CoA + proton + Nicotinamide adenine dinucleotide - reduced <=> (S)-3-Hydroxyoctanoyl-CoA + Nicotinamide adenine dinucleotide | cytosol | 1.1.1.35 | (unknown gene and (SEEE1616_RS44060 or SEEE1616_RS33930)) or (SEEE1616_RS44060 or SEEE1616_RS33930) | -
ECOAH3: 3-hydroxyacyl-CoA dehydratase (3-hydroxyoctanoyl-CoA) | (S)-3-Hydroxyoctanoyl-CoA <=> Water + trans-Oct-2-enoyl-CoA | cytosol | 4.2.1.17 | SEEE1616_RS44060 or SEEE1616_RS33930 | -
HACD4: 3-hydroxyacyl-CoA dehydrogenase (3-oxodecanoyl-CoA) | 3-Oxodecanoyl-CoA + proton + Nicotinamide adenine dinucleotide - reduced <=> (S)-3-Hydroxydecanoyl-CoA + Nicotinamide adenine dinucleotide | cytosol | 1.1.1.35 | ((SEEE1616_RS44060 or SEEE1616_RS33930) and unknown gene) or (SEEE1616_RS33930 or SEEE1616_RS44060) | -
ECOAH4: 3-hydroxyacyl-CoA dehydratase (3-hydroxydecanoyl-CoA) | (S)-3-Hydroxydecanoyl-CoA <=> trans-Dec-2-enoyl-CoA + Water | cytosol | 4.2.1.17 | SEEE1616_RS44060 or SEEE1616_RS33930 | -
HACD5: 3-hydroxyacyl-CoA dehydrogenase (3-oxododecanoyl-CoA) | 3-Oxododecanoyl-CoA + proton + Nicotinamide adenine dinucleotide - reduced <=> (S)-3-Hydroxydodecanoyl-CoA + Nicotinamide adenine dinucleotide | cytosol | 1.1.1.35 | ((SEEE1616_RS44060 or SEEE1616_RS33930) and unknown gene) or (SEEE1616_RS33930 or SEEE1616_RS44060) | -
ECOAH5: 3-hydroxyacyl-CoA dehydratase (3-hydroxydodecanoyl-CoA) | (S)-3-Hydroxydodecanoyl-CoA <=> trans-Dodec-2-enoyl-CoA + Water | cytosol | 4.2.1.17 | SEEE1616_RS33930 or SEEE1616_RS44060 | -
HACD6: 3-hydroxyacyl-CoA dehydrogenase (3-oxotetradecanoyl-CoA) | 3-Oxotetradecanoyl-CoA + proton + Nicotinamide adenine dinucleotide - reduced <=> (S)-3-Hydroxytetradecanoyl-CoA + Nicotinamide adenine dinucleotide | cytosol | 1.1.1.35 | (unknown gene and (SEEE1616_RS33930 or SEEE1616_RS44060)) or (SEEE1616_RS44060 or SEEE1616_RS33930) | -
ECOAH6: 3-hydroxyacyl-CoA dehydratase (3-hydroxytetradecanoyl-CoA) | (S)-3-Hydroxytetradecanoyl-CoA <=> Water + trans-Tetradec-2-enoyl-CoA | cytosol | 4.2.1.17 | SEEE1616_RS44060 or SEEE1616_RS33930 | -
HACD7: 3-hydroxyacyl-CoA dehydrogenase (3-oxohexadecanoyl-CoA) | 3-oxopalmitoyl-CoA(4-) + proton + Nicotinamide adenine dinucleotide - reduced <=> (S)-3-Hydroxyhexadecanoyl-CoA + Nicotinamide adenine dinucleotide | cytosol | 1.1.1.35 | (unknown gene and (SEEE1616_RS33930 or SEEE1616_RS44060)) or (SEEE1616_RS44060 or SEEE1616_RS33930) | -
ECOAH7: 3-hydroxyacyl-CoA dehydratase (3-hydroxyhexadecanoyl-CoA) | (S)-3-Hydroxyhexadecanoyl-CoA <=> Water + trans-Hexadec-2-enoyl-CoA | cytosol | 4.2.1.17 | SEEE1616_RS33930 or SEEE1616_RS44060 | -
HADPCOADH3: 3-hydroxyadipyl-CoA dehydrogenase (NADH) | (3S)-3-Hydroxyadipyl-CoA + Nicotinamide adenine dinucleotide => proton + Nicotinamide adenine dinucleotide - reduced + 3-Oxoadipyl-CoA | cytosol | 1.1.1.35 | (unknown gene and (SEEE1616_RS33930 or SEEE1616_RS44060)) or (SEEE1616_RS33930 or SEEE1616_RS44060) | -
RE0578C: Palmitoyl Coenzyme A Hydrolase | docosanoylcoa + Water <=> Coenzyme A + Behenic acid + proton | cytosol | - | WP_000425484.1 or SEEE1616_RS37945 | -
RE0579C: Palmitoyl Coenzyme A Hydrolase | Water + tetracosanoyl-CoA (n-C24:0CoA) <=> Coenzyme A + proton + lignocerate | cytosol | 3.1.2.2 | WP_000425484.1 or SEEE1616_RS37945 | -
RE3237C: RE3237 | Water + nervonyl coenzyme A <=> Coenzyme A + proton + nervonate | cytosol | - | WP_000425484.1 or SEEE1616_RS37945 | -
RE3238C: RE3238 | 11-cis-eicosenoyl-CoA + Water <=> Eicosenoic acid + Coenzyme A + proton | cytosol | - | SEEE1616_RS37945 or WP_000425484.1 | -
RE3239C: RE3239 | cis-13-docosenoyl-CoA + Water <=> Coenzyme A + docosenoic acid (C22:1) + proton | cytosol | - | SEEE1616_RS37945 or WP_000425484.1 | -

Genes: SEEE1616_RS26060, SEEE1616_RS26070, SEEE1616_RS26050, SEEE1616_RS44110, SEEE1616_RS26725, SEEE1616_RS33930, SEEE1616_RS44060, WP_000758418.1, SEEE1616_RS26490, WP_000425484.1, SEEE1616_RS37945